Path2Models BMID000000140600: Galactose metabolism
Organism: Hydrogenobaculum sp. (strain Y04AAS1)
11 reactions and 8 genes.
The model assigns no subsystems; reactions are grouped by the KEGG pathway of their KEGG reaction, so a group may be only a fragment of its pathway. Arrows are two-way because the pipeline did not curate directions.

1. ATP:alpha-D-glucose 6-phosphotransferase (MNXR14890_i), EC 2.7.1.1, 2.7.1.2
   H(+) + alpha-D-glucose 6-phosphate(2-) + ADP ⇌ ATP + alpha-D-glucose  (intracellular)
   Genes: HY04AAS1_1421

2. alpha-D-Glucose 6-phosphate phosphohydrolase (MNXR14892_i), EC 3.1.3.9
   H2O + alpha-D-glucose 6-phosphate(2-) ⇌ phosphate + alpha-D-glucose  (intracellular)
   Genes: HY04AAS1_1421

3. UTP:alpha-D-glucose-1-phosphate uridylyltransferase (MNXR37123_i), EC 2.7.7.9
   H(+) + diphosphate(3-) + UDP-D-glucose(2-) ⇌ H(+) + UTP (3-) + alpha-D-glucose 1-phosphate(2-)  (intracellular)
   Genes: HY04AAS1_0611 or MetaCyc_GH30_630_MONOMER

4. alpha-D-Glucose 1-phosphate 1,6-phosphomutase (MNXR34277_i), EC 5.4.2.10, 5.4.2.2, 5.4.2.5, 5.4.2.6, 5.4.2.8
   alpha-D-glucose 6-phosphate(2-) ⇌ alpha-D-glucose 1-phosphate(2-)  (intracellular)
   Genes: MetaCyc_GH30_1025_MONOMER

5. UTP:D-Tagatose 6-phosphate 1-phosphotransferase (MNXR59464_i), EC 2.7.1.11
   2 H(+) + D-tagatose 1,6-bisphosphate + UDP ⇌ UTP (3-) + D-tagatofuranose 6-phosphate(2-)  (intracellular)
   Genes: HY04AAS1_0175

6. ATP:D-tagatose-6-phosphate 1-phosphotransferase (MNXR4173_i), EC 2.7.1.11, 2.7.1.144, 2.7.1.145, 2.7.1.56
   H(+) + D-tagatose 1,6-bisphosphate + ADP ⇌ ATP + D-tagatofuranose 6-phosphate(2-)  (intracellular)
   Genes: HY04AAS1_0175

7. CTP:D-Tagatose 6-phosphate 1-phosphotransferase (MNXR59463_i), EC 2.7.1.11
   2 H(+) + D-tagatose 1,6-bisphosphate + CDP ⇌ CTP(3-) + D-tagatofuranose 6-phosphate(2-)  (intracellular)
   Genes: HY04AAS1_0175

8. ITP:D-Tagatose 6-phosphate 1-phosphotransferase (MNXR59465_i), EC 2.7.1.11
   2 H(+) + D-tagatose 1,6-bisphosphate + IDP ⇌ ITP(3-) + D-tagatofuranose 6-phosphate(2-)  (intracellular)
   Genes: HY04AAS1_0175

9. D-Galactose 6-phosphate ketol-isomerase (MNXR55526_i), EC 5.3.1.26
   D-tagatofuranose 6-phosphate(2-) ⇌ D-galactose 6-phosphate  (intracellular)
   Genes: MetaCyc_GH30_385_MONOMER

10. UDP-glucose 4-epimerase (MNXR55998_i), EC 5.1.3.2
   UDP-D-glucose(2-) ⇌ UDP-alpha-D-galactose  (intracellular)
   Genes: HY04AAS1_0368 or MetaCyc_GH30_384_MONOMER

11. UDP-D-galactopyranose furanomutase (MNXR55999_i), EC 5.4.99.9
   UDP-alpha-D-galactose ⇌ UDP-alpha-D-galactofuranose  (intracellular)